Alanine, aspartate and glutamate metabolism in Proteus mirabilis HI4320
Subsystem of 529507.6 (emmamglass/ProbioticsAndWomensHealth), a genome-scale metabolic model of Proteus mirabilis HI4320. It holds 20 reactions and 27 genes.
The model file names no subsystems; reactions are grouped by the subsystem or pathway that their identifiers have in BiGG, VMH, KEGG or MetaCyc, so a group may be only a fragment of its pathway.
Identifiers like pprt:ET464_18210 are KEGG genes, often of other species, which seem to stand in for this genome's matching genes.

1. L-Alanine:NAD+ oxidoreductase (deaminating) (rxn00278_c), EC 1.4.1.1
   H2O + NAD + L-Alanine ⇌ NADH + NH3 + Pyruvate + H+  (cytosol)
   Genes: pprt:ET464_18210

2. ALT (rxn38029_c), EC 2.6.1.2
   2-Oxoglutarate + L-Alanine ⇌ Pyruvate + L-Glutamate  (cytosol)
   Genes: lhk:LHK_02491 or pmr:PMI1765

3. GOGAT (rxn27889_c), EC 1.4.1.13
   2 L-Glutamate + NADP ⇌ 2-Oxoglutarate + L-Glutamine + NADPH + H+  (cytosol)
   Genes: pmr:PMI3677 or pmr:PMI3676

4. Glutamate Dehydrogenase 2 (rxn27887_c), EC 1.4.1.3, 1.4.1.4
   H2O + NADP + L-Glutamate ⇌ NADPH + NH3 + 2-Oxoglutarate + H+  (cytosol)
   Genes: pmr:PMI3677 or pmr:PMI3676 or pmr:PMI3008

5. 2-oxoglutarate-glutamate aminotransferase (rxn30355_c), EC 2.6.1.1
   2-Oxoglutarate + L-Aspartate ⇌ L-Glutamate + Oxaloacetate  (cytosol)
   Genes: pmr:PMI0764

6. GLUDC (rxn34786_c), EC 4.1.1.15
   L-Glutamate + H+ → GABA + CO2  (cytosol)
   Genes: pmr:PMI1407

7. (S)-1-Pyrroline-5-Carboxylate:Nadp+ Oxidoreductase (rxn33563_c), EC 1.5.1.12
   1-Pyrroline-5-carboxylate + 2 H2O + NADP ⇌ NADPH + L-Glutamate + H+  (cytosol)
   Genes: pmr:PMI1616

8. 1-Pyrroline-5-Carboxylate Dehydrogenase (rxn32901_c), EC 1.5.1.12
   2 H2O + NAD + 1-Pyrroline-5-carboxylate ⇌ NADH + L-Glutamate + H+  (cytosol)
   Genes: pmr:PMI1616

9. Glutamate-Ammonia Ligase (rxn19836_c), EC 6.3.1.2
   ATP + NH3 + L-Glutamate → ADP + Phosphate + L-Glutamine + H+  (cytosol)
   Genes: pmr:PMI2882

10. GLUN (rxn30680_c), EC 3.5.1.2, 3.5.1.38, 6.3.5.4
   H2O + L-Glutamine → NH3 + L-Glutamate  (cytosol)
   Genes: pmr:PMI0021 or hht:F506_08165 or pmr:PMI0020 or haxi:HAALTHF_04080n or pmr:PMI0329

11. Glucosamine--Fructose-6-Phosphate Aminotransferase (Isomerizing) (rxn32371_c), EC 2.6.1.16
   L-Glutamine + D-fructose-6-phosphate ⇌ L-Glutamate + D-Glucosamine phosphate  (cytosol)
   Genes: pbj:VN24_15070 or pmr:PMI3067 or red:roselon_00100

12. 2-Oxosuccinamate amidohydrolase (rxn24177_c), EC 3.5.1.-, 3.5.1.3
   2-Oxosuccinamate + H2O ⇌ NH3 + Oxaloacetate  (cytosol)
   Genes: hgn:E6W36_08880

13. 2-Oxoglutaramate amidohydrolase (rxn31885_c), EC 3.5.1.-, 3.5.1.111, 3.5.1.3
   2-Oxoglutaramate + H2O ⇌ NH3 + 2-Oxoglutarate  (cytosol)
   Genes: hgn:E6W36_08880

14. Succinate-Semialdehyde Dehydrogenase (Nad(P)+) (rxn32195_c), EC 1.2.1.16, 1.2.1.79
   4-Oxobutanoate + H2O + NADP ⇌ NADPH + Succinate + 2 H+  (cytosol)
   Genes: pmr:PMI3383

15. Succinate-semialdehyde dehydrogenase (rxn31894_c), EC 1.2.1.16, 1.2.1.24
   H2O + NAD + 4-Oxobutanoate ⇌ NADH + Succinate + 2 H+  (cytosol)
   Genes: pmr:PMI3383

16. L-Aspartate ammonia-lyase (rxn00347_c), EC 3.5.1.38, 4.3.1.1
   L-Aspartate ⇌ NH3 + Fumarate  (cytosol)
   Genes: pmr:PMI2546

17. 2-(Nomega-L-arginino)succinate arginine-lyase (fumarate-forming) (rxn27716_c), EC 4.3.2.1
   L-Argininosuccinate ⇌ L-Arginine + Fumarate  (cytosol)
   Genes: pmr:PMI3240

18. ASNN (rxn30618_c), EC 3.5.1.1, 3.5.1.38
   L-Asparagine + H2O → NH3 + L-Aspartate  (cytosol)
   Genes: pmr:PMI1500 or hht:F506_08165 or pmr:PMI0708 or oan:Oant_0630

19. L-Aspartate:ammonia ligase (AMP-forming) (rxn00340_c), EC 6.3.1.1, 6.3.5.4
   ATP + NH3 + L-Aspartate → PPi + AMP + 2 H+ + L-Asparagine  (cytosol)
   Genes: pmr:PMI3052

20. ARGSS (rxn27717_c), EC 6.3.4.5
   ATP + L-Aspartate + Citrulline → PPi + AMP + 2 H+ + L-Argininosuccinate  (cytosol)
   Genes: pmr:PMI3239

Genes: pmr:PMI3677, pmr:PMI3676, pmr:PMI3008, pmr:PMI1407, pprt:ET464_18210, pmr:PMI0021, hht:F506_08165, pmr:PMI0020, haxi:HAALTHF_04080n, pmr:PMI0329, pmr:PMI1616, lhk:LHK_02491, pmr:PMI1765, pmr:PMI2546, pmr:PMI2882, pmr:PMI3383, pbj:VN24_15070, pmr:PMI3067, red:roselon_00100, pmr:PMI0764, pmr:PMI1500, pmr:PMI0708, oan:Oant_0630, hgn:E6W36_08880, pmr:PMI3240, pmr:PMI3052, pmr:PMI3239